L_lactis_3A (DriesClose/Validation-PaRMMoSaHN): cholesterol degradation to androstenedione I (cholesterol oxidase)
Organism: an organism or community that the file does not name
23 reactions and 3 genes.

1. Succinyl-CoA:acetyl-CoA C-acyltransferase, EC 2.3.1.9, 2.3.1.16
   CoA + 3-Oxoadipyl-CoA → Acetyl-CoA + Succinyl-CoA  (cytosol)
   Genes: EABAIN_08110 or EABAIN_09725
   KEGG R00829; MetaNetX MNXR94967

2. acetyl-CoA:propanoyl-CoA 2-C-acetyltransferase, EC 2.3.1.9, 2.3.1.16
   Acetyl-CoA + Propionyl-CoA ⇌ CoA + 2-Methylacetoacetyl-CoA  (cytosol)
   Genes: EABAIN_08110 or EABAIN_09725
   KEGG R00927; MetaNetX MNXR95195

3. butanoyl-CoA:acetyl-CoA C-butanoyltransferase, EC 2.3.1.9, 2.3.1.16
   Acetyl-CoA + Butyryl-CoA ⇌ CoA + 3-Oxohexanoyl-CoA  (cytosol)
   Genes: EABAIN_08110 or EABAIN_09725
   KEGG R01177; MetaNetX MNXR95196

4. Octanoyl-CoA:acetyl-CoA C-acyltransferase, EC 2.3.1.9, 2.3.1.16
   Acetyl-CoA + Octanoyl-CoA ⇌ CoA + 3-Oxodecanoyl-CoA  (cytosol)
   Genes: EABAIN_08110 or EABAIN_09725
   KEGG R03778; MetaNetX MNXR95198

5. myristoyl-CoA:acetylCoA C-myristoyltransferase, EC 2.3.1.9, 2.3.1.16
   Acetyl-CoA + Myristoyl-CoA ⇌ CoA + 3-Oxopalmitoyl-CoA  (cytosol)
   Genes: EABAIN_08110 or EABAIN_09725
   KEGG R03991; MetaNetX MNXR95203

6. Decanoyl-CoA:acetyl-CoA C-acyltransferase, EC 2.3.1.9, 2.3.1.16
   Acetyl-CoA + Decanoyl-CoA ⇌ CoA + 3-Oxododecanoyl-CoA  (cytosol)
   Genes: EABAIN_08110 or EABAIN_09725
   KEGG R04742; MetaNetX MNXR95200

7. Hexanoyl-CoA:acetyl-CoA C-acyltransferase, EC 2.3.1.9, 2.3.1.16
   Acetyl-CoA + Hexanoyl-CoA ⇌ CoA + 3-Oxooctanoyl-CoA  (cytosol)
   Genes: EABAIN_08110 or EABAIN_09725
   KEGG R04747; MetaNetX MNXR109092

8. rxn03796, EC 2.3.1.9, 2.3.1.16
   CoA + Benzoyl acetyl-CoA ⇌ H+ + Acetyl-CoA + Benzoyl-CoA  (cytosol)
   Genes: EABAIN_08110 or EABAIN_09725
   KEGG R05506; MetaNetX MNXR109642

9. Acyl-CoA:acetyl-CoA C-acyltransferase, EC 2.3.1.9, 2.3.1.16
   Acetyl-CoA + Acyl-CoA ⇌ CoA + 3-Oxoacyl-CoA  (cytosol)
   Genes: EABAIN_08110 or EABAIN_09725
   KEGG R00391; MetaNetX MNXR100928

10. Lauroyl-CoA:acetyl-CoA C-acyltransferase, EC 2.3.1.9, 2.3.1.16
   Acetyl-CoA + Lauroyl-CoA ⇌ CoA + 3-Oxotetradecanoyl-CoA  (cytosol)
   Genes: EABAIN_08110 or EABAIN_09725
   KEGG R03858; MetaNetX MNXR95201

11. rxn07681, EC 2.3.1.9, 2.3.1.16
   Acetyl-CoA + OPC6-CoA ⇌ CoA + 3-Oxo-OPC8-CoA  (cytosol)
   Genes: EABAIN_08110 or EABAIN_09725
   KEGG R07891; MetaNetX MNXR111474

12. rxn07685, EC 2.3.1.9, 2.3.1.16
   Acetyl-CoA + OPC4-CoA ⇌ CoA + 3-Oxo-OPC6-CoA  (cytosol)
   Genes: EABAIN_08110 or EABAIN_09725
   KEGG R07895; MetaNetX MNXR111478

13. rxn07689, EC 2.3.1.9, 2.3.1.16
   Acetyl-CoA + (+)-7-Isojasmonic acid CoA ⇌ CoA + 3-Oxo-OPC4-CoA  (cytosol)
   Genes: EABAIN_08110 or EABAIN_09725
   KEGG R07899; MetaNetX MNXR111482

14. rxn07727, EC 2.3.1.9, 2.3.1.16
   Acetyl-CoA + (4Z,7Z,10Z,13Z,16Z,19Z)-Docosahexaenoyl-CoA ⇌ CoA + (6Z,9Z,12Z,15Z,18Z,21Z)-3-Oxotetracosahexa-6,9,12,15,18,21-enoyl-CoA  (cytosol)
   Genes: EABAIN_08110 or EABAIN_09725
   KEGG R07937; MetaNetX MNXR111520

15. rxn07743, EC 2.3.1.9, 2.3.1.16
   Acetyl-CoA + (4Z,7Z,10Z,13Z,16Z)-Docosapentaenoyl-CoA ⇌ CoA + (6Z,9Z,12Z,15Z,18Z)-3-Oxotetracosapenta-6,9,12,15,18-enoyl-CoA  (cytosol)
   Genes: EABAIN_08110 or EABAIN_09725
   KEGG R07953; MetaNetX MNXR111536

16. 7-methyl-3-oxo-6-octenoyl-CoA:acetyl-CoA C-acyltransferase, EC 2.3.1.9, 2.3.1.16
   CoA + 7-Methyl-3-oxo-6-octenoyl-CoA ⇌ Acetyl-CoA + 5-Methylhex-4-enoyl-CoA  (cytosol)
   Genes: EABAIN_08110 or EABAIN_09725
   KEGG R08091; MetaNetX MNXR111670

17. 3-methylcrotonyl-CoA:acetyl-CoA C-acyltransferase, EC 2.3.1.9, 2.3.1.16
   CoA + 5-Methyl-3-oxo-4-hexenoyl-CoA ⇌ H+ + Acetyl-CoA + Dimethylacryloyl-CoA  (cytosol)
   Genes: EABAIN_08110 or EABAIN_09725
   KEGG R08095; MetaNetX MNXR111674

18. 3-ketoacyl-CoA thiolase, EC 2.3.1.9, 2.3.1.16
   CoA + 3-Oxostearoyl-CoA → H+ + Acetyl-CoA + Palmitoyl-CoA  (cytosol)
   Genes: EABAIN_08110 or EABAIN_09725

19. 3-Hydroxy-2-methylpropanoate:NAD+ oxidoreductase, EC 1.1.1.31
   NAD + (2R)-3-hydroxy-2-methylpropanoate ⇌ H+ + NADH + (2S)-2-methyl-3-oxopropanoate  (cytosol)
   Genes: EABAIN_12165

20. 3alpha,7alpha,12alpha-trihydroxy-5beta-cholanoyl-CoA:propanoyl-CoA C-acyltransferase, EC 2.3.1.176, 2.3.1.154
   Propionyl-CoA + Choloyl-CoA ⇌ CoA + 3alpha,7alpha,12alpha-Trihydroxy-5beta-24-oxocholestanoyl-CoA  (cytosol)
   Genes: EABAIN_09725
   KEGG R03719; MetaNetX MNXR108369

21. acetyl-CoA C-acyltransferase, putative / 3-ketoacyl-CoA thiolase, putative, EC 2.3.1.9, 2.3.1.16
   CoA + 3alpha,7alpha-Dihydroxy-5beta-24-oxocholestanoyl-CoA → Propionyl-CoA + Chenodeoxyglycocholoyl-CoA  (cytosol)
   Genes: EABAIN_08110 or EABAIN_09725

22. 4,8,12-Trimethyltridecanoyl-CoA:propanoyl-CoA C2-4,8,12-trimethyltridecanoyltransferase, EC 2.3.1.176, 2.3.1.154
   Propionyl-CoA + 4,8,12-Trimethyltridecanoyl-CoA ⇌ CoA + 3-Oxopristanoyl-CoA  (cytosol)
   Genes: EABAIN_09725
   KEGG R05330; MetaNetX MNXR109488

23. Propanoyl-CoA:acetyl-CoA C-acyltransferase, EC 2.3.1.176, 2.3.1.154
   Propionyl-CoA + Chenodeoxycholoyl-CoA ⇌ CoA + 3alpha,7alpha-Dihydroxy-5beta-24-oxocholestanoyl-CoA  (cytosol)
   Genes: EABAIN_09725
   KEGG R04811; MetaNetX MNXR109135

Genes: EABAIN_08110, EABAIN_09725, EABAIN_12165